# Cardiolipin Biosynthesis CL(10:0/12:0/16:0/28:1(9Z)) (PW003819)

Organism: Saccharomyces cerevisiae S288C
Source: YMDB

## Reactions of these enzymes among the pathway's metabolites
1. PA(10:0/12:0) + Hydrogen Ion + Cytidine triphosphate => Pyrophosphate + CDP-DG(10:0/12:0); enzyme: Phosphatidate cytidylyltransferase (CDS1), Phosphatidate cytidylyltransferase, mitochondrial (TAM41)
2. CDP-DG(10:0/12:0) + Glycerol 3-phosphate => PGP(16:0/16:0) + Hydrogen Ion + Cytidine monophosphate; enzyme: CDP-diacylglycerol--glycerol-3-phosphate 3-phosphatidyltransferase (PGS1)
3. PGP(16:0/16:0) + water => phosphate + PG(16:0/16:0); enzyme: Phosphatidylglycerophosphatase GEP4, mitochondrial (GEP4)
4. PG(16:0/16:0) + CDP-DG(16:0/28:1(9Z)) => Cytidine monophosphate + Hydrogen Ion + CL(10:0/12:0/16:0/28:1(9Z)); enzyme: Cardiolipin synthase (CRD1)
5. CL(10:0/12:0/16:0/28:1(9Z)) => 1-MLCL(0:0/10:0/12:0/16:0); enzyme: Cld1p (N1P9W4)
6. 2-MLCL(10:0/12:0/16:0/0:0) => CL(10:0/12:0/16:0/28:1(9Z)); enzyme: Taz1p (N1NWI7)

## Proteins
Probable 1-acyl-sn-glycerol-3-phosphate acyltransferase (SLC1, YDL052C, P33333); Glycerol-3-phosphate O-acyltransferase 1 (GPT1, YBL011W, P32784); Glycerol-3-phosphate O-acyltransferase 2 (GPT2, YKR067W, P36148); Lysophospholipid acyltransferase (ALE1, YOR175C, Q08548); CDP-diacylglycerol--glycerol-3-phosphate 3-phosphatidyltransferase (PGS1, YCL004W, P25578); Phosphatidate cytidylyltransferase (CDS1, YBR029C, P38221); Cardiolipin synthase (CRD1, YDL142C, Q07560); Lipase 5 (TGL5, YOR081C, Q12043); Lipase 4 (TGL4, YKR089C, P36165); Phosphatidylglycerophosphatase GEP4, mitochondrial (GEP4, YHR100C, P38812); Taz1p (N1NWI7); Cld1p (N1P9W4); Mitochondrial distribution and morphology protein 35 (MDM35, YKL053C-A, O60200); Mitochondrial distribution and morphology protein 10 (MDM10, YAL010C, P18409); Maintenance of mitochondrial morphology protein 1 (MMM1, YLL006W, P41800); Mitochondrial distribution and morphology protein 34 (MDM34, YGL219C, P53083); Phosphatidate cytidylyltransferase, mitochondrial (TAM41, YGR046W, P53230); Protein UPS1, mitochondrial (UPS1, YLR193C, Q05776); Lysophosphatidic acid:oleoyl-CoA acyltransferase 1 (LOA1, YPR139C, Q06508); Mitochondrial distribution and morphology protein 12 (MDM12, YOL009C, Q92328)

## Metabolites
Coenzyme A; Glycerol 3-phosphate; Pyrophosphate; LPA(16:0/0:0); Cytidine triphosphate; Palmityl-CoA; Dihydroxyacetone phosphate; Cytidine monophosphate; NADPH; NADP; hexadec-2-enoyl-CoA; palmitoyl-CoA; hydron; water; phosphate; PA(16:0/16:1(9Z)); CL(10:0/12:0/16:0/28:1(9Z)); 1-MLCL(0:0/10:0/12:0/16:0); 2-MLCL(10:0/12:0/16:0/0:0); CDP-DG(10:0/12:0); CDP-DG(16:0/28:1(9Z)); PA(10:0/12:0); PGP(16:0/16:0); PG(16:0/16:0); Glycerone phosphate